fatty acid biosynthesis initiation I in Streptococcus constellatus subsp. constellatus
Subsystem of Generated by homology with MetaCyc database (JunGeng/Microbiota-D3), a genome-scale metabolic model of Streptococcus constellatus subsp. constellatus. It holds 3 reactions and 4 genes.

reaction | equation | compartment | EC | gene rule | PMID
RXN0-5055: acetyl-CoA carboxyltransferase;acetyl-CoA carboxylase;acetyl-CoA carboxytransferase;acetyl/propionyl-coa carboxylase alpha chain;Biotin carboxylase;acetyl CoA carboxytransferase | acetyl-CoA + a [BCCP dimer]-N6-carboxybiotinyl-L-lysine -> malonyl-CoA + a [BCCP dimer]-N6-biotinyl-L-lysine | system | 2.1.3.15 | I6J13_RS08565 or accD | -
MALONYL-COA-ACP-TRANSACYL-RXN: malonyl CoA-acyl carrier protein transacylase;[acyl-carrier-protein] S-malonyltransferase;[acp] S-malonyltransferase;malonyl-CoA:ACP transacylase;[acyl-carrier protein] S-malonyltransferase;malonyl CoA-acyl carrier protein transacylase, mitochondrial;malonyl-CoA:[acyl-carrier protein] S-malonyltransferase | Acyl carrier protein + malonyl-CoA -> coenzyme A + Malonyl-acyl-carrierprotein- | system | 2.3.1.86, 2.3.1.85, 2.3.1.39 | fabD | -
2.3.1.180-RXN: acetoacyl-[acp] synthase;beta-ketoacyl-ACP synthase;beta-ketoacyl-[acp] synthase;beta-ketoacyl-[acyl-carrier-protein] synthase | acetyl-CoA + Malonyl-acyl-carrierprotein- + H+ -> Acetoacetyl-ACP + CO2 + coenzyme A | system | 2.3.1.180 | I6J13_RS08515 | -